Lysine degradation in an organism or community that the file does not name
Subsystem of P2_G9 (Mvgnu/glyclact), a genome-scale metabolic model of an organism or community that the file does not name. It holds 5 reactions.
The model file names no subsystems; reactions are grouped by the subsystem or pathway that their identifiers have in BiGG, VMH, KEGG or MetaCyc, so a group may be only a fragment of its pathway.

1. DH36M
   (3S)-3,6-Diaminohexanoate → (3S,5S)-3,5-diaminohexanoate + H+  (cytosol)

2. DH35O
   (3S,5S)-3,5-diaminohexanoate + H2O + NAD+ → (S)-5-amino-3-oxohexanoate + NADH + Ammonium  (cytosol)

3. A53C
   (S)-5-amino-3-oxohexanoate + Acetyl-CoA + 3 H+ → L-3-aminobutyryl-CoA + Acetoacetate  (cytosol)

4. AB3CL
   L-3-aminobutyryl-CoA + H+ → Crotonyl-CoA + Ammonium  (cytosol)

5. GCDH
   Glutaryl-CoA mitochondria ⇌ Crotonoyl-CoA + CO2 + H+  (cytosol)